A KEGG organism pathway
Organism: Staphylococcus aureus subsp. aureus JKD6159 (CA-MRSA) (Prokaryotes > Bacteria > Bacilli > Staphylococcus)
The steps and any description are KEGG's general ones. This genome's genes are matched to them by orthology.

## Interactions and regulation (reference wiring, genes placed by orthology)
* Orthophosphate is linked to the complex of pstB + pstA + pstC + SAA6159_01256 [pstS] (relation type not given).
* Orthophosphoric monoester is linked to the complex of phnC + phnE + SAA6159_00126 [phnD] (relation type not given).
* Teichoic acid is linked to the complex of tagH/SAA6159_01802 [tagH] + tagG/SAA6159_01801 [tagG] (relation type not given).
* Hemine is linked to the complex of SAA6159_02263 [hrtA] + SAA6159_02264 [hrtB] (relation type not given).
* Spermidine/Putrescine is linked to the complex of SAA6159_00955 [potA] + SAA6159_00956 [potB] + SAA6159_00957 [potC] + SAA6159_00958 [potD] (relation type not given).
* Molybdate is linked to the complex of SAA6159_02182 [modC] + modB + modA (relation type not given).
* L-Cystine is linked to the complex of SAA6159_02313 [tcyC] + SAA6159_02314 [tcyB] + SAA6159_02315 [tcyA] (relation type not given).
* Bacitracin is linked to the complex of vraD + vraE (relation type not given).
* L-Arginine/L-Lysine/L-Histidine is linked to the complex of SAA6159_01787 [artQ] + SAA6159_01786 [artR] (relation type not given).
* Maltose/Maltodextrin is linked to ugpC (relation type not given).
* Betaine/Choline/L-Proline is linked to the complex of SAA6159_02346 [opuA]/SAA6159_00676 [opuA] + SAA6159_02343 [opuBD]/SAA6159_02345 [opuBD] + SAA6159_02344 [opuC]/SAA6159_00677 [opuC] (relation type not given).
* Galactose oligosaccharide/Cyclomaltodextrin/Maltodextrin is linked to the complex of ugpC + SAA6159_00191 [ganQ] + SAA6159_00190 [ganP] + SAA6159_00189 [cycB] (relation type not given).
* Bacitracin is linked to the complex of SAA6159_02519 [braD] + SAA6159_02518 [braE] (relation type not given).
* Colistin sulfate/Polymyxin B is linked to the complex of vraF + vraG (relation type not given).
* Melibiose/Raffinose/Isomaltotriose is linked to ugpC (relation type not given).
* Mannitol/D-Sorbitol is linked to ugpC (relation type not given).
* D-Methionine is linked to the complex of SAA6159_00411 [metN]/SAA6159_00768 [metN] + SAA6159_00412 [metI]/SAA6159_00769 [metI] + gmpC/SAA6159_00770 [metQ] (relation type not given).
* Sucrose/Maltose/alpha,alpha-Trehalose is linked to ugpC (relation type not given).
* Oligopeptide is linked to the complex of SAA6159_00846 [oppF]/SAA6159_00851 [oppF] + SAA6159_00845 [oppD]/SAA6159_00850 [oppD] + SAA6159_00844 [oppC]/SAA6159_00849 [oppC] + SAA6159_00843 [oppB]/SAA6159_00848 [oppB] + SAA6159_00847 [oppA]/SAA6159_00852 [oppA] (relation type not given).
* Nickel(2+) is linked to the complex of SAA6159_02360 [nikE] + SAA6159_02361 [nikD] + SAA6159_02362 [nikC] + SAA6159_02363 [nikB] + cntA (relation type not given).
* Cellobiose is linked to ugpC (relation type not given).
* alpha-1,5-L-Arabinobiose/alpha-1,5-L-Arabinotriose/alpha-1,5-L-Arabinotetraose is linked to ugpC (relation type not given).
* Chitobiose is linked to ugpC (relation type not given).
* Fe(III)dicitrate is linked to the complex of SAA6159_02088 [fecB] + SAA6159_02087 [fecC] + SAA6159_02086 [fecD] (relation type not given).
* Manganese is linked to the complex of SAA6159_00588 [mntA] + SAA6159_00587 [mntB] + SAA6159_00586 [mntC] (relation type not given).
* D-Glucose/D-Mannose is linked to ugpC (relation type not given).
* Zinc cation is linked to the complex of SAA6159_01491 [znuC] + SAA6159_01490 [znuB] + adcA (relation type not given).
* Biotin is linked to SAA6159_02187 [bioY] (relation type not given).
* Biotin is linked to the complex of SAA6159_02127 [ecfT]/SAA6159_00931 [ecfT]/SAA6159_02580 [ecfT] + SAA6159_02129 [ecfA1] + SAA6159_02187 [bioY] + cbiO_1 (relation type not given).

## Genes
* modA (SAA6159_02184): molybdate ABC transporter substrate-binding protein [K02020]
* modB (SAA6159_02183): molybdate ABC transporter permease subunit [K02018]
* SAA6159_02182: ATP-binding cassette domain-containing protein [K02017; EC 7.3.2.5]
* SAA6159_00958: spermidine/putrescine ABC transporter substrate-binding protein [K11069]
* SAA6159_00957: ABC transporter permease [K11070]
* SAA6159_00956: ABC transporter permease [K11071]
* SAA6159_00955: ABC transporter ATP-binding protein [K11072; EC 7.6.2.11]
* SAA6159_02344: osmoprotectant ABC transporter substrate-binding protein [K05845]
* SAA6159_00677: ABC transporter permease/substrate-binding protein [K05845]
* SAA6159_02343: ABC transporter permease [K05846]
* SAA6159_02345: ABC transporter permease [K05846]
* SAA6159_02346: ABC transporter ATP-binding protein [K05847; EC 7.6.2.9]
* SAA6159_00676: ABC transporter ATP-binding protein [K05847; EC 7.6.2.9]
* ugpC (SAA6159_00188): sn-glycerol-3-phosphate ABC transporter ATP-binding protein UgpC [K10112; EC 7.5.2.-]
* SAA6159_00189: maltodextrin ABC transporter substrate-binding protein [K15770]
* SAA6159_00190: ABC transporter permease subunit [K15771]
* SAA6159_00191: sugar ABC transporter permease [K15772]
* rbsD (SAA6159_00248): D-ribose pyranase [K06726; EC 5.4.99.62]
* SAA6159_01256: phosphate ABC transporter substrate-binding protein PstS [K02040]
* pstC (SAA6159_01255): phosphate ABC transporter permease subunit PstC [K02037]
* pstA (SAA6159_01254): phosphate ABC transporter permease PstA [K02038]
* pstB (SAA6159_01253): phosphate ABC transporter ATP-binding protein PstB [K02036; EC 7.3.2.1]
* SAA6159_00126: phosphate/phosphite/phosphonate ABC transporter substrate-binding protein [K02044]
* phnE (SAA6159_00123): phosphonate ABC transporter, permease protein PhnE [K02042]
* phnE (SAA6159_00124): phosphonate ABC transporter, permease protein PhnE [K02042]
* phnC (SAA6159_00125): phosphonate ABC transporter ATP-binding protein [K02041; EC 7.3.2.2]
* SAA6159_02315: transporter substrate-binding domain-containing protein [K02424]
* SAA6159_02314: amino acid ABC transporter permease [K10009]
* SAA6159_02313: amino acid ABC transporter ATP-binding protein [K10010; EC 7.4.2.1]
* SAA6159_01787: ABC transporter permease subunit [K17077]
* SAA6159_01786: amino acid ABC transporter ATP-binding protein [K23060; EC 7.4.2.1]
* gmpC (SAA6159_00413): dipeptide ABC transporter glycylmethionine-binding lipoprotein [K02073]
* SAA6159_00770: MetQ/NlpA family ABC transporter substrate-binding protein [K02073]
* SAA6159_00412: ABC transporter permease [K02072]
* SAA6159_00769: ABC transporter permease [K02072]
* SAA6159_00411: methionine ABC transporter ATP-binding protein [K02071]
* SAA6159_00768: methionine ABC transporter ATP-binding protein [K02071]
* SAA6159_00847: peptide ABC transporter substrate-binding protein [K15580]
* SAA6159_00852: peptide ABC transporter substrate-binding protein [K15580]
* SAA6159_00843: ABC transporter permease [K15581]
* SAA6159_00848: ABC transporter permease [K15581]
* SAA6159_00844: ABC transporter permease [K15582]
* SAA6159_00849: ABC transporter permease [K15582]
* SAA6159_00845: ABC transporter ATP-binding protein [K15583]
* SAA6159_00850: ABC transporter ATP-binding protein [K15583]
* SAA6159_00846: ATP-binding cassette domain-containing protein [K10823]
* SAA6159_00851: ATP-binding cassette domain-containing protein [K10823]
* cntA (SAA6159_02364): staphylopine-dependent metal ABC transporter substrate-binding protein CntA [K15584]
* SAA6159_02363: ABC transporter permease [K15585]
* SAA6159_02362: ABC transporter permease [K15586]
* SAA6159_02361: ABC transporter ATP-binding protein [K15587; EC 7.2.2.11]
* SAA6159_02360: ABC transporter ATP-binding protein [K10824; EC 7.2.2.11]
* SAA6159_02088: Fe(3+) dicitrate ABC transporter substrate-binding protein [K23181]
* SAA6159_02086: iron chelate uptake ABC transporter family permease subunit [K23182]
* SAA6159_02087: iron ABC transporter permease [K23183]
* SAA6159_00586: metal ABC transporter substrate-binding protein [K19975]
* SAA6159_00587: metal ABC transporter permease [K19976]
* SAA6159_00588: metal ABC transporter ATP-binding protein [K19973; EC 7.2.2.5]
* adcA (SAA6159_02307): zinc ABC transporter substrate-binding lipoprotein AdcA [K09815]
* SAA6159_01490: metal ABC transporter permease [K09816]
* SAA6159_01491: metal ABC transporter ATP-binding protein [K09817; EC 7.2.2.20]
* SAA6159_02187: biotin transporter BioY [K03523]
* SAA6159_02127: energy-coupling factor transporter transmembrane protein EcfT [K16785]
* SAA6159_00931: energy-coupling factor transporter transmembrane protein EcfT [K16785]
* SAA6159_02580: energy-coupling factor transporter transmembrane protein EcfT [K16785]
* SAA6159_02129: energy-coupling factor transporter ATPase [K16786; EC 7.-.-.-]
* cbiO_1 (SAA6159_02128): energy-coupling factor transporter ATPase [K16787; EC 7.-.-.-]
* tagG (SAA6159_00593): teichoic acids export ABC transporter permease subunit TagG [K09692]
* SAA6159_01801: hypothetical protein [K09692]
* SAA6159_01802: ABC transporter ATP-binding protein [K09693; EC 7.5.2.4]
* tagH (SAA6159_00592): teichoic acids export ABC transporter ATP-binding subunit TagH [K09693; EC 7.5.2.4]
* SAA6159_02264: ABC transporter permease [K09813]
* SAA6159_02263: ABC transporter ATP-binding protein [K09814; EC 7.6.2.-]
* vraE (SAA6159_02596): peptide resistance ABC transporter permease subunit VraE [K11632]
* vraD (SAA6159_02595): peptide resistance ABC transporter ATP-binding subunit VraD [K11631]
* SAA6159_02423: peptide ABC transporter permease [K16916]
* SAA6159_02422: ATP-binding cassette domain-containing protein [K16917]
* SAA6159_02518: ABC transporter permease [K19084]
* SAA6159_02519: ABC transporter ATP-binding protein [K19083]
* vraG (SAA6159_00616): ABC transporter permease VraG [K19080]
* vraF (SAA6159_00615): ABC transporter ATP-binding protein VraF [K19079]
* SAA6159_00598: ABC transporter ATP-binding protein/permease [K18104; EC 7.6.2.2]
* SAA6159_00640: amino acid ABC transporter ATP-binding/permease protein [K16012]
* SAA6159_00639: ABC transporter ATP-binding protein/permease [K16013]

This pathway is ABC transporters - Staphylococcus aureus subsp. aureus JKD6159 (CA-MRSA).
KEGG pathway suj02010
Class: Environmental Information Processing > Membrane transport

The ATP-binding cassette (ABC) transporters form one of the largest known protein families, and are widespread in bacteria, archaea, and eukaryotes. They couple ATP hydrolysis to active transport of a wide variety of substrates such as ions, sugars, lipids, sterols, peptides, proteins, and drugs. The structure of a prokaryotic ABC transporter usually consists of three components; typically two integral membrane proteins each having six transmembrane segments, two peripheral proteins that bind and hydrolyze ATP, and a periplasmic (or lipoprotein) substrate-binding protein. Many of the genes for the three components form operons as in fact observed in many bacterial and archaeal genomes. On the other hand, in a typical eukaryotic ABC transporter, the membrane spanning protein and the ATP-binding protein are fused, forming a multi-domain protein with the membrane-spanning domain (MSD) and the nucleotide-binding domain (NBD).
